Model Exported from COBRA Toolbox (emilpaulitz/PCM): MetaCyc:UDP-alpha-D-glucose biosynthesis
Organism: an organism or community that the file does not name
6 reactions and 2 genes.

- beta-D-glucose 6-phosphate + 0.0395638 prot_G01366 → Glucose 1-phosphate in the chloroplast. Phosphoglucomutase (EC 5.4.2.2), encoded by ATN13_5G50950.
- Glucose 1-phosphate + 0.11664 prot_G01366 → beta-D-glucose 6-phosphate in the chloroplast. Phosphoglucomutase (reversible) (EC 5.4.2.2), encoded by ATN13_5G50950.
- 2 H+, proton + Glucose 1-phosphate + 0.11664 prot_G01366 → D-Glucose 6-phosphate in the chloroplast. alpha-D-glucose 1,6-phosphomutase (EC 5.4.2.2), encoded by ATN13_5G50950.
- D-Glucose 6-phosphate + 0.0395638 prot_G01366 → 2 H+, proton + Glucose 1-phosphate in the chloroplast. alpha-D-glucose 1,6-phosphomutase (reversible) (EC 5.4.2.2), encoded by ATN13_5G50950.
- Uridine triphosphate + H+, proton + Glucose 1-phosphate + 0.0365105 prot_G00713 → Diphosphate, Pyrophosphate + UDP-Glucose in the chloroplast. UDPG pyrophosphorylase (EC 2.7.7.9), encoded by ATN13_3G51560.
- Diphosphate, Pyrophosphate + UDP-Glucose + 0.0365105 prot_G00713 → Uridine triphosphate + H+, proton + Glucose 1-phosphate in the chloroplast. UDPG pyrophosphorylase (reversible) (EC 2.7.7.9), encoded by ATN13_3G51560.